bin33.mdl (vicru93/Community-scale-metabolic-modelling-in-AD): Purine metabolism
Organism: an organism or community that the file does not name
60 reactions and 60 genes.
The model file names no subsystems; reactions are grouped by the subsystem or pathway that their identifiers have in BiGG, VMH, KEGG or MetaCyc, so a group may be only a fragment of its pathway.

1. guanosine-3',5'-bis(diphosphate) 3'-diphosphohydrolase (rxn00242_c0), EC 3.1.7.2
   H2O + Guanosine 3',5'-bis(diphosphate) -> PPi + GDP  (cytosol)
   Genes: bin33.fa_assembly.RAST.CDS.1988
   Rhea 14256, 14254; KEGG R00336; MetaNetX MNXR103109

2. ATP:AMP phosphotransferase (rxn00097_c0), EC 2.7.4.3
   ATP + AMP + H+ <-> 2 ADP  (cytosol)
   Genes: bin33.fa_assembly.RAST.CDS.236 and bin33.fa_assembly.RAST.CDS.236_mRNA
   Rhea 12976; KEGG R00127; MetaNetX MNXR95450

3. 2'-Deoxyguanosine 5'-triphosphate:oxydized-thioredoxin 2'-oxidoreductase (rxn05234_c0), EC 1.17.4.2
   GTP + trdrd -> H2O + dGTP + trdox  (cytosol)
   Genes: bin33.fa_assembly.RAST.CDS.161_mRNA and bin33.fa_assembly.RAST.CDS.161
   KEGG R02020; MetaNetX MNXR104073

4. dGTP:pyruvate 2-O-phosphotransferase (rxn01354_c0), EC 2.7.1.40
   Pyruvate + dGTP <-> Phosphoenolpyruvate + H+ + dGDP  (cytosol)
   Genes: bin33.fa_assembly.RAST.CDS.727
   Rhea 30794; KEGG R01858; MetaNetX MNXR95613

5. dATP:pyruvate 2-O-phosphotransferase (rxn00840_c0), EC 2.7.1.40
   Pyruvate + dATP <-> Phosphoenolpyruvate + H+ + dADP  (cytosol)
   Genes: bin33.fa_assembly.RAST.CDS.727
   Rhea 30730; KEGG R01138; MetaNetX MNXR97145

6. ATP:dAMP phosphotransferase (rxn01127_c0), EC 2.7.4.3, 2.7.4.11
   ATP + H+ + dAMP <-> ADP + dADP  (cytosol)
   Genes: bin33.fa_assembly.RAST.CDS.236 and bin33.fa_assembly.RAST.CDS.236_mRNA
   Rhea 23103; KEGG R01547; MetaNetX MNXR96117

7. ATP:dADP phosphotransferase (rxn00839_c0), EC 2.7.4.6
   ATP + dADP <-> ADP + dATP  (cytosol)
   Genes: bin33.fa_assembly.RAST.CDS.1134 and bin33.fa_assembly.RAST.CDS.1134_mRNA
   Rhea 27675, 27677; KEGG R01137; MetaNetX MNXR101940

8. ATP:(d)GMP phosphotransferase (rxn01509_c0), EC 2.7.4.8, 2.7.4.12
   ATP + H+ + dGMP <-> ADP + dGDP  (cytosol)
   Genes: bin33.fa_assembly.RAST.CDS.373 and bin33.fa_assembly.RAST.CDS.373_mRNA
   Rhea 12700, 12698; KEGG R02090; MetaNetX MNXR97320

9. ATP:dGDP phosphotransferase (rxn01353_c0), EC 2.7.4.6
   ATP + dGDP <-> ADP + dGTP  (cytosol)
   Genes: bin33.fa_assembly.RAST.CDS.1134 and bin33.fa_assembly.RAST.CDS.1134_mRNA
   Rhea 27693, 27691; KEGG R01857; MetaNetX MNXR96118

10. 2'-Deoxyguanosine 5'-triphosphate diphosphohydrolase (rxn01351_c0), EC 3.6.1.19, 3.6.1.-
   H2O + dGTP -> PPi + 2 H+ + dGMP  (cytosol)
   Genes: bin33.fa_assembly.RAST.CDS.176
   Rhea 28365; KEGG R01855; MetaNetX MNXR102049

11. 2'-Deoxyguanosine 5'-monophosphate phosphohydrolase (rxn01445_c0), EC 3.1.3.5
   H2O + dGMP -> Phosphate + Deoxyguanosine  (cytosol)
   Genes: (bin33.fa_assembly.RAST.CDS.1022_mRNA and bin33.fa_assembly.RAST.CDS.1022) or (bin33.fa_assembly.RAST.CDS.1412_mRNA and bin33.fa_assembly.RAST.CDS.1412)
   Rhea 29382; KEGG R01968; MetaNetX MNXR102038

12. ATP:deoxyguanosine 5'-phosphotransferase (rxn01444_c0), EC 2.7.1.113
   ATP + Deoxyguanosine -> ADP + H+ + dGMP  (cytosol)
   Genes: (bin33.fa_assembly.RAST.CDS.622 and bin33.fa_assembly.RAST.CDS.25) or (bin33.fa_assembly.RAST.CDS.622 and bin33.fa_assembly.RAST.CDS.25)
   Rhea 19202, 19204; KEGG R01967; MetaNetX MNXR97323

13. Deoxyguanosine:orthophosphate ribosyltransferase (rxn01446_c0), EC 2.4.2.4, 2.4.2.1
   Phosphate + Deoxyguanosine <-> Guanine + deoxyribose-1-phosphate  (cytosol)
   Genes: bin33.fa_assembly.RAST.CDS.945_mRNA and bin33.fa_assembly.RAST.CDS.945
   Rhea 27741; KEGG R01969; MetaNetX MNXR138729, MNXR103346

14. guanosine:phosphate alpha-D-ribosyltransferase (rxn01548_c0), EC 2.4.2.1, 2.4.2.15
   Phosphate + Guanosine <-> Guanine + Ribose 1-phosphate  (cytosol)
   Genes: bin33.fa_assembly.RAST.CDS.945_mRNA and bin33.fa_assembly.RAST.CDS.945
   Rhea 13236; KEGG R02147; MetaNetX MNXR103345

15. GMP:diphosphate 5-phospho-alpha-D-ribosyltransferase (rxn00915_c0), EC 2.4.2.22, 2.4.2.8, 2.4.2.7
   PRPP + Guanine -> PPi + H+ + GMP  (cytosol)
   Genes: bin33.fa_assembly.RAST.CDS.786 and bin33.fa_assembly.RAST.CDS.786_mRNA
   Rhea 25427; KEGG R01229; MetaNetX MNXR100409

16. inosine-5'-phosphate:NADP+ oxidoreductase (aminating) (rxn00837_c0), EC 1.6.6.8, 1.7.1.7
   NADPH + 2 H+ + GMP -> NADP + NH3 + IMP  (cytosol)
   Genes: bin33.fa_assembly.RAST.CDS.1684 and bin33.fa_assembly.RAST.CDS.1684_mRNA
   Rhea 17187, 17188; KEGG R01134; MetaNetX MNXR100382

17. IMP:L-aspartate ligase (GDP-forming) (rxn00838_c0), EC 6.3.4.4
   GTP + L-Aspartate + IMP -> Phosphate + GDP + 2 H+ + Adenylosuccinate  (cytosol)
   Genes: bin33.fa_assembly.RAST.CDS.740_mRNA and bin33.fa_assembly.RAST.CDS.740
   Rhea 15756, 15754; KEGG R01135; MetaNetX MNXR95495, MNXR140004

18. N6-(1,2-dicarboxyethyl)AMP AMP-lyase (fumarate-forming) (rxn00800_c0), EC 4.3.2.2
   Adenylosuccinate <-> AMP + Fumarate  (cytosol)
   Genes: bin33.fa_assembly.RAST.CDS.770 or bin33.fa_assembly.RAST.CDS.770
   Rhea 16856; KEGG R01083; MetaNetX MNXR95493, MNXR140008

19. 1-(5'-Phosphoribosyl)-5-amino-4-(N-succinocarboxamide)-imidazole AMP-lyase (rxn03136_c0), EC 4.3.2.2
   SAICAR <-> H+ + Fumarate + AICAR  (cytosol)
   Genes: bin33.fa_assembly.RAST.CDS.770
   Rhea 23923; KEGG R04559; MetaNetX MNXR108966, MNXR95494

20. 1-(5'-Phosphoribosyl)-5-amino-4-imidazolecarboxamide:pyrophosphate phosphoribosyltransferase (rxn03039_c0), EC 2.4.2.7
   PPi + H+ + AICAR <-> PRPP + 5-Amino-4-imidazolecarboxyamide  (cytosol)
   Genes: bin33.fa_assembly.RAST.CDS.814 and bin33.fa_assembly.RAST.CDS.814_mRNA
   Rhea 31138; KEGG R04378; MetaNetX MNXR95483

21. IMP:diphosphate phospho-D-ribosyltransferase (rxn00836_c0), EC 2.4.2.8
   PRPP + HYXN -> PPi + H+ + IMP  (cytosol)
   Genes: bin33.fa_assembly.RAST.CDS.786 and bin33.fa_assembly.RAST.CDS.786_mRNA
   Rhea 17976, 17975; KEGG R01132; MetaNetX MNXR100752

22. Inosine 5'-monophosphate phosphohydrolase (rxn00831_c0), EC 3.1.3.99, 3.1.3.5
   H2O + IMP -> Phosphate + Inosine  (cytosol)
   Genes: bin33.fa_assembly.RAST.CDS.1022_mRNA and bin33.fa_assembly.RAST.CDS.1022
   Rhea 27719, 27721; KEGG R01126; MetaNetX MNXR102030

23. inosine:phosphate alpha-D-ribosyltransferase (rxn01358_c0), EC 2.4.2.1, 2.4.2.15
   Phosphate + Inosine <-> HYXN + Ribose 1-phosphate  (cytosol)
   Genes: bin33.fa_assembly.RAST.CDS.945_mRNA and bin33.fa_assembly.RAST.CDS.945
   Rhea 27649; KEGG R01863; MetaNetX MNXR103347

24. Deoxyinosine:orthophosphate ribosyltransferase (rxn01985_c0), EC 2.4.2.4, 2.4.2.1
   Phosphate + Deoxyinosine <-> HYXN + deoxyribose-1-phosphate  (cytosol)
   Genes: bin33.fa_assembly.RAST.CDS.945_mRNA and bin33.fa_assembly.RAST.CDS.945
   Rhea 27753; KEGG R02748; MetaNetX MNXR138730, MNXR103348

25. Deoxyadenosine:orthophosphate ribosyltransferase (rxn01859_c0), EC 2.4.2.1
   Phosphate + Deoxyadenosine <-> Adenine + deoxyribose-1-phosphate  (cytosol)
   Genes: bin33.fa_assembly.RAST.CDS.945_mRNA and bin33.fa_assembly.RAST.CDS.945
   Rhea 27745; KEGG R02557; MetaNetX MNXR103344, MNXR138728

26. AMP:diphosphate phospho-D-ribosyltransferase (rxn00139_c0), EC 2.4.2.7, 2.4.2.8
   PRPP + Adenine -> PPi + AMP + H+  (cytosol)
   Genes: bin33.fa_assembly.RAST.CDS.814 and bin33.fa_assembly.RAST.CDS.814_mRNA
   Rhea 16612; KEGG R00190; MetaNetX MNXR95482

27. Adenosine:phosphate alpha-D-ribosyltransferase (rxn01138_c0), EC 2.4.2.1
   Phosphate + Adenosine <-> Adenine + Ribose 1-phosphate  (cytosol)
   Genes: bin33.fa_assembly.RAST.CDS.945_mRNA and bin33.fa_assembly.RAST.CDS.945
   Rhea 27645; KEGG R01561; MetaNetX MNXR103343

28. Xanthosine:orthophosphate ribosyltransferase (rxn01649_c0), EC 2.4.2.1, 2.4.2.-
   Phosphate + Xanthosine <-> XAN + Ribose 1-phosphate  (cytosol)
   Genes: bin33.fa_assembly.RAST.CDS.945_mRNA and bin33.fa_assembly.RAST.CDS.945
   Rhea 27641, 27639; KEGG R02297; MetaNetX MNXR103349

29. IMP:NAD+ oxidoreductase (rxn00834_c0), EC 1.1.1.205
   H2O + NAD + IMP <-> NADH + H+ + XMP  (cytosol)
   Genes: bin33.fa_assembly.RAST.CDS.1567 and bin33.fa_assembly.RAST.CDS.1567_mRNA and bin33.fa_assembly.RAST.CDS.2132
   Rhea 11711; KEGG R01130; MetaNetX MNXR138530, MNXR100830

30. Xanthosine-5'-phosphate:L-glutamine amido-ligase (AMP-forming) (rxn00917_c0), EC 6.3.5.2
   H2O + ATP + L-Glutamine + XMP -> PPi + AMP + L-Glutamate + 3 H+ + GMP  (cytosol)
   Genes: (bin33.fa_assembly.RAST.CDS.1589 and bin33.fa_assembly.RAST.CDS.825) or (bin33.fa_assembly.RAST.CDS.1589 and bin33.fa_assembly.RAST.CDS.825)
   Rhea 11681, 11683; KEGG R01231; MetaNetX MNXR100384, MNXR138486

31. Guanosine 5'-monophosphate phosphohydrolase (rxn00913_c0), EC 3.1.3.5
   H2O + GMP -> Phosphate + Guanosine  (cytosol)
   Genes: bin33.fa_assembly.RAST.CDS.1022_mRNA and bin33.fa_assembly.RAST.CDS.1022
   Rhea 27715, 27717; KEGG R01227; MetaNetX MNXR100381

32. ATP:GMP phosphotransferase (rxn00239_c0), EC 2.7.4.8
   ATP + H+ + GMP <-> ADP + GDP  (cytosol)
   Genes: bin33.fa_assembly.RAST.CDS.373 and bin33.fa_assembly.RAST.CDS.373_mRNA
   Rhea 20783; KEGG R00332; MetaNetX MNXR100144

33. Xanthosine 5'-phosphate phosphohydrolase (rxn01961_c0), EC 3.1.3.5
   H2O + XMP -> Phosphate + Xanthosine  (cytosol)
   Genes: bin33.fa_assembly.RAST.CDS.1022_mRNA and bin33.fa_assembly.RAST.CDS.1022
   Rhea 28531, 28533; KEGG R02719; MetaNetX MNXR138658, MNXR102029

34. 10-Formyltetrahydrofolate:5'-phosphoribosyl-5-amino-4-imidazolecarboxamide formyltransferase (rxn03137_c0), EC 2.1.2.3
   10-Formyltetrahydrofolate + AICAR -> Tetrahydrofolate + FAICAR  (cytosol)
   Rhea 22195; KEGG R04560; MetaNetX MNXR139287

35. IMP 1,2-hydrolase (decyclizing) (rxn00832_c0), EC 3.5.4.10, 2.1.2.3
   FAICAR -> H2O + IMP  (cytosol)
   Rhea 18448; KEGG R01127; MetaNetX MNXR100783

36. Guanine aminohydrolase (rxn01225_c0), EC 3.5.4.3
   H2O + H+ + Guanine -> NH3 + XAN  (cytosol)
   Genes: bin33.fa_assembly.RAST.CDS.1558_mRNA and bin33.fa_assembly.RAST.CDS.169 and bin33.fa_assembly.RAST.CDS.169_mRNA and bin33.fa_assembly.RAST.CDS.1558
   Rhea 14666, 14668; KEGG R01676; MetaNetX MNXR100464

37. ATP:GDP phosphotransferase (rxn00237_c0), EC 2.7.4.6
   ATP + GDP <-> ADP + GTP  (cytosol)
   Genes: bin33.fa_assembly.RAST.CDS.1134 and bin33.fa_assembly.RAST.CDS.1134_mRNA
   Rhea 27687, 27689; KEGG R00330; MetaNetX MNXR96119

38. Adenosine 5'-monophosphate phosphohydrolase (rxn00132_c0), EC 3.1.3.5
   H2O + AMP -> Phosphate + Adenosine  (cytosol)
   Genes: bin33.fa_assembly.RAST.CDS.1022_mRNA and bin33.fa_assembly.RAST.CDS.1022
   Rhea 29376, 29378; KEGG R00183; MetaNetX MNXR102037

39. Adenosine aminohydrolase (rxn01137_c0), EC 3.5.4.4
   H2O + H+ + Adenosine -> NH3 + Inosine  (cytosol)
   Genes: bin33.fa_assembly.RAST.CDS.2070 and bin33.fa_assembly.RAST.CDS.2070_mRNA
   Rhea 24411; KEGG R01560; MetaNetX MNXR95432

40. ATP:adenosine 5'-phosphotransferase (rxn00134_c0), EC 2.7.1.20, 2.7.1.74
   ATP + Adenosine -> ADP + AMP + H+  (cytosol)
   Rhea 20825, 20827; KEGG R00185; MetaNetX MNXR95456

41. ATP:IDP phosphotransferase (rxn00515_c0), EC 2.7.4.6
   ATP + IDP <-> ADP + ITP  (cytosol)
   Genes: bin33.fa_assembly.RAST.CDS.1134 and bin33.fa_assembly.RAST.CDS.1134_mRNA
   Rhea 30350; KEGG R00722; MetaNetX MNXR101941

42. ADPribose ribophosphohydrolase (rxn00775_c0), EC 3.6.1.21, 3.6.1.13, 3.6.1.53, 3.6.1.-
   H2O + ADPribose -> AMP + 2 H+ + ribose-5-phosphate  (cytosol)
   Genes: bin33.fa_assembly.RAST.CDS.666 and bin33.fa_assembly.RAST.CDS.666_mRNA
   Rhea 10413, 10415; KEGG R01054; MetaNetX MNXR106807

43. 2'-Deoxyadenosine 5'-diphosphate:oxidized-thioredoxin 2'-oxidoreductase (rxn05231_c0), EC 1.17.4.1
   ADP + trdrd -> H2O + dADP + trdox  (cytosol)
   Genes: (bin33.fa_assembly.RAST.CDS.1909_mRNA and bin33.fa_assembly.RAST.CDS.1909) or (bin33.fa_assembly.RAST.CDS.1908_mRNA and bin33.fa_assembly.RAST.CDS.1908 and bin33.fa_assembly.RAST.CDS.1922 and bin33.fa_assembly.RAST.CDS.1922_mRNA) or (bin33.fa_assembly.RAST.CDS.1923 and bin33.fa_assembly.RAST.CDS.1923_mRNA)
   Rhea 28036, 28037; KEGG R02017; MetaNetX MNXR104060

44. GTP:pyruvate 2-O-phosphotransferase (rxn00304_c0), EC 2.7.1.40
   Pyruvate + GTP -> GDP + Phosphoenolpyruvate + H+  (cytosol)
   Genes: bin33.fa_assembly.RAST.CDS.727
   Rhea 30298; KEGG R00430; MetaNetX MNXR100460

45. ATP:GTP 3'-diphosphotransferase (rxn00303_c0), EC 2.7.6.5
   ATP + GTP -> AMP + 2 H+ + Guanosine 5'-triphosphate,3'-diphosphate  (cytosol)
   Genes: bin33.fa_assembly.RAST.CDS.1988 or (bin33.fa_assembly.RAST.CDS.446 and bin33.fa_assembly.RAST.CDS.446_mRNA)
   Rhea 22089, 22091; KEGG R00429; MetaNetX MNXR100457

46. ATP diphosphate-lyase (cyclizing; 3',5'-cyclic-AMP-forming) (rxn00065_c0), EC 4.6.1.1
   ATP -> PPi + H+ + cAMP  (cytosol)
   Genes: bin33.fa_assembly.RAST.CDS.445 and bin33.fa_assembly.RAST.CDS.445_mRNA
   Rhea 15390, 15392; KEGG R00089; MetaNetX MNXR95444

47. 2',3'-Cyclic AMP 3'-nucleotidohydrolase (rxn02521_c0), EC 3.1.4.16
   H2O + 2',3'-Cyclic AMP -> H+ + 3'-AMP  (cytosol)
   Genes: bin33.fa_assembly.RAST.CDS.556_mRNA and bin33.fa_assembly.RAST.CDS.556
   Rhea 27887, 27889; KEGG R03537; MetaNetX MNXR94722

48. 2',3'-Cyclic GMP 3'-nucleotidohydrolase (rxn03483_c0), EC 3.1.4.16
   H2O + 2',3'-Cyclic GMP -> H+ + Gp  (cytosol)
   Genes: bin33.fa_assembly.RAST.CDS.556_mRNA and bin33.fa_assembly.RAST.CDS.556
   Rhea 27861, 27859; KEGG R05135; MetaNetX MNXR94725, MNXR139335

49. GTP phosphohydrolase (vesicle-releasing) (rxn00241_c0), EC 3.6.5.3, 3.6.1.15, 3.6.1.5, 3.6.5.4, 3.6.5.2, 3.6.5.6, 3.6.5.1, 3.6.5.5
   H2O + GTP -> Phosphate + GDP + H+  (cytosol)
   Genes: bin33.fa_assembly.RAST.CDS.1098_mRNA and bin33.fa_assembly.RAST.CDS.1098
   Rhea 19672, 19670; KEGG R00335; MetaNetX MNXR102043

50. GTP diphosphohydrolase (diphosphate-forming) (rxn00301_c0), EC 3.6.1.19, 3.6.1.8
   H2O + GTP -> PPi + 2 H+ + GMP  (cytosol)
   Genes: bin33.fa_assembly.RAST.CDS.176
   Rhea 29394; KEGG R00426; MetaNetX MNXR102052

51. 2'-Deoxyguanosine 5'-diphosphate:oxidized-thioredoxin 2'-oxidoreductase (rxn05233_c0), EC 1.17.4.1
   GDP + trdrd -> H2O + dGDP + trdox  (cytosol)
   Genes: bin33.fa_assembly.RAST.CDS.805 or (bin33.fa_assembly.RAST.CDS.1923 and bin33.fa_assembly.RAST.CDS.1922 and bin33.fa_assembly.RAST.CDS.1923_mRNA and bin33.fa_assembly.RAST.CDS.1908_mRNA and bin33.fa_assembly.RAST.CDS.1908 and bin33.fa_assembly.RAST.CDS.1922_mRNA) or (bin33.fa_assembly.RAST.CDS.1909_mRNA and bin33.fa_assembly.RAST.CDS.1909)
   Rhea 28033, 28032; KEGG R02019; MetaNetX MNXR104062

52. ATP:carbamate phosphotransferase (rxn00114_c0), EC 2.7.2.2
   ATP + CO2 + NH3 <-> ADP + 2 H+ + Carbamoylphosphate  (cytosol)
   Genes: bin33.fa_assembly.RAST.CDS.358 and bin33.fa_assembly.RAST.CDS.358_mRNA
   KEGG R00150; MetaNetX MNXR96482

53. ATP diphosphohydrolase (diphosphate-forming) (rxn00063_c0), EC 3.6.1.8
   H2O + ATP -> PPi + AMP + 2 H+  (cytosol)
   Genes: bin33.fa_assembly.RAST.CDS.176
   Rhea 14246, 14248; KEGG R00087; MetaNetX MNXR102054

54. ATP:dIDP phosphotransferase (rxn02517_c0), EC 2.7.4.6
   ATP + dIDP <-> ADP + dITP  (cytosol)
   Genes: bin33.fa_assembly.RAST.CDS.1134 and bin33.fa_assembly.RAST.CDS.1134_mRNA
   Rhea 30942; KEGG R03530; MetaNetX MNXR101934

55. 2'-Deoxyadenosine 5'-triphosphate:oxydized-thioredoxin 2'-oxidoreductase (rxn05232_c0), EC 1.17.4.2
   ATP + trdrd -> H2O + dATP + trdox  (cytosol)
   Genes: bin33.fa_assembly.RAST.CDS.161_mRNA and bin33.fa_assembly.RAST.CDS.161
   KEGG R02014; MetaNetX MNXR104070

56. rxn04457 (rxn04457_c0)
   5-Hydroxy-2-oxo-4-ureido-2,5-dihydro-1H-imidazole-5-carboxylate -> CO2 + (R)-Allantoin  (cytosol)
   KEGG R06605; MetaNetX MNXR110387

57. ATP hydrolysis (rxn00062_c0), EC 3.6.3.29, 3.6.3.52, 3.6.3.49, 3.6.3.39, 3.6.1.15, 3.6.3.21, 3.6.3.40, 3.6.3.43, 3.6.3.48, 3.6.3.50, 3.6.3.10, 3.6.4.12, 3.6.3.55, 3.6.3.12, 3.6.3.6, 3.6.4.7, 3.6.3.25, 3.6.3.30, 3.6.3.34, 3.6.3.22, 3.6.4.13, 3.6.3.42, 3.6.3.37, 3.6.3.28, 3.6.3.24, 3.6.3.31, 3.6.3.46, 3.6.3.33, 3.6.4.10, 3.6.4.3, 3.6.4.5, 3.6.3.18, 3.6.3.32, 3.6.3.11, 3.6.1.3, 3.6.4.4, 3.6.3.1, 3.6.3.27, 3.6.3.44, 3.6.3.54, 3.6.3.19, 3.6.3.14, 3.6.3.3, 3.6.3.41, 3.6.4.8, 3.6.3.47, 3.6.1.8, 3.6.4.11, 3.6.3.16, 3.6.3.53, 3.6.3.38, 3.6.3.8, 3.6.3.5, 3.6.4.6, 3.6.3.15, 3.6.3.17, 3.6.3.35, 3.6.3.4, 3.6.3.51, 3.6.3.23, 3.6.1.5, 3.6.4.2, 3.6.4.1, 3.6.3.20, 3.6.3.2, 3.6.4.9, 3.6.3.36, 3.6.3.26, 3.6.3.7, 3.6.3.9
   ATP + H2O -> ADP + Phosphate + H+  (cytosol)
   Rhea 24129, 15184; KEGG R10531, R00086; MetaNetX MNXR113862, MNXR115580

58. ATP:deoxyadenosine 5'-phosphotransferase (rxn01508_c0), EC 2.7.1.76
   ATP + Deoxyadenosine -> ADP + H+ + dAMP  (cytosol)
   Genes: bin33.fa_assembly.RAST.CDS.622 and bin33.fa_assembly.RAST.CDS.25
   Rhea 23455, 23453; KEGG R02089; MetaNetX MNXR97079

59. 2'-Deoxyadenosine 5'-monophosphate phosphohydrolase (rxn01507_c0), EC 3.1.3.5
   H2O + dAMP -> Phosphate + Deoxyadenosine  (cytosol)
   Genes: bin33.fa_assembly.RAST.CDS.1022_mRNA and bin33.fa_assembly.RAST.CDS.1022
   Rhea 29374; KEGG R02088; MetaNetX MNXR102036

60. Deoxyadenosine aminohydrolase (rxn01858_c0), EC 3.5.4.4
   H2O + H+ + Deoxyadenosine -> NH3 + Deoxyinosine  (cytosol)
   Genes: bin33.fa_assembly.RAST.CDS.2070 and bin33.fa_assembly.RAST.CDS.2070_mRNA
   Rhea 28193; KEGG R02556; MetaNetX MNXR97076